glyoxylate cycle in Stanieria cyanosphaera
Subsystem of Stanieria-Cyanosphaera (paromita98/RECONSTRUCTION-OF-GENOME-SCALE-METABOLIC-MODEL), a genome-scale metabolic model of Stanieria cyanosphaera. It holds 8 reactions and 2 genes.

reaction | equation | compartment | EC | gene rule | PMID
acetyl-CoA:oxaloacetate C-acetyltransferase (thioester-hydrolysing) | H2O + Acetyl-CoA + Oxaloacetate => H+ + CoA + Citrate | cytosol | 2.3.3.3, 2.3.3.16, 2.3.3.1, 4.1.3.7 | NC_019748_1_1416239_1415154 | -
citrate hydroxymutase | Citrate <=> Isocitrate | cytosol | 4.2.1.3, 4.2.1.4 | NC_019748_1_3231240_3233834 | -
isocitrate hydro-lyase (cis-aconitate-forming) | Isocitrate <=> H2O + cis-Aconitate | cytosol | 4.2.1.3, 4.2.1.4 | NC_019748_1_3231240_3233834 | -
citrate hydro-lyase (cis-aconitate-forming) | Citrate <=> H2O + cis-Aconitate | cytosol | 4.2.1.3, 4.2.1.4 | NC_019748_1_3231240_3233834 | -
isocitrate hydro-lyase (cis-aconitate-forming) | D-threo-Isocitric acid <=> H2O + cis-Aconitate | cytosol | 4.2.1.3, 4.2.1.4 | NC_019748_1_3231240_3233834 | -
isocitrate hydro-lyase (cis-aconitate-forming) | D-erythro-Isocitric acid <=> H2O + cis-Aconitate | cytosol | 4.2.1.3, 4.2.1.4 | NC_019748_1_3231240_3233834 | -
citrate hydroxymutase | Citrate <=> D-threo-Isocitric acid | cytosol | 4.2.1.3, 4.2.1.4 | NC_019748_1_3231240_3233834 | -
citrate hydroxymutase | Citrate <=> D-erythro-Isocitric acid | cytosol | 4.2.1.3, 4.2.1.4 | NC_019748_1_3231240_3233834 | -